Pathway: RNA degradation - Zymomonas mobilis subsp. mobilis ZM4
KEGG pathway zmo03018
Organism: Zymomonas mobilis subsp. mobilis ZM4 (Prokaryotes > Bacteria > Alphaproteobacteria > Zymomonas)
Genes are placed on KEGG's reference pathway by orthology. The organism may not use every step.
Class: Genetic Information Processing > Folding, sorting and degradation

Genes
- ZMO1562: NUDIX hydrolase [K08311; EC 3.6.1.-]
- ZMO0193: ribonuclease, Rne/Rng family [K08300; EC 3.1.26.12]
- ZMO1608: Phosphopyruvate hydratase [K01689; EC 4.2.1.11]
- ZMO0549: Polyribonucleotide nucleotidyltransferase [K00962; EC 2.7.7.8]
- ZMO1417: DEAD/DEAH box helicase domain protein [K11927; EC 5.6.2.7]
- ZMO1096: ribonuclease R [K12573; EC 3.1.13.1]
- ZMO1996: transcription termination factor Rho [K03628]
- ZMO1866: beta-lactamase domain protein [K12574; EC 3.1.-.-]
- ZMO0660: chaperone protein DnaK [K04043]
- ZMO1929: chaperonin GroEL [K04077; EC 5.6.1.7]
- ZMO0347: RNA chaperone Hfq [K03666]
- ZMO0712: Polyphosphate kinase [K00937; EC 2.7.4.1]
- ZMO1056: Polynucleotide adenylyltransferase region [K00970; EC 2.7.7.19]
